# Nitrogen cycle - Neorhizobium galegae bv. officinalis bv. officinalis HAMBI 1141
KEGG pathway ngl01310
Organism: Neorhizobium galegae bv. officinalis bv. officinalis HAMBI 1141 (Prokaryotes > Bacteria > Alphaproteobacteria > Neorhizobium)
Projected from a reference pathway through KEGG orthologs, so not all of it need apply to this organism.
Class: Pathway map

## Assimilatory nitrate reduction, nitrate => ammonia (module M00531, complete in this genome)
(1) Nitrate => Nitrite. Nitrite + Acceptor + H2O <=> Nitrate + Reduced acceptor (R00798, EC 1.7.99.-). Catalysed by assimilatory nitrate reductase catalytic subunit: RG1141_CH33430.
(2) Nitrite => Ammonia. Ammonia + 3 NAD+ + 2 H2O <=> Nitrite + 3 NADH + 3 H+ (R00787, EC 1.7.1.4). Catalysed by nitrite reductase [NAD(P)H] small subunit: RG1141_CH33410; nitrite reductase [NAD(P)H] large subunit: RG1141_CH33400. Alternatively: Ammonia + 3 NADP+ + 2 H2O <=> Nitrite + 3 NADPH + 3 H+ (R00789, EC 1.7.1.4). Catalysed by nitrite reductase [NAD(P)H] small subunit: RG1141_CH33410; nitrite reductase [NAD(P)H] large subunit: RG1141_CH33400.

## Denitrification, nitrate => nitrogen (module M00529, partly present)
(1) Nitrate => Nitrite. Reaction R00798 (RG1141_CH33430), as in step 1 of module M00531.
(2) Nitrite => Nitric oxide. Nitric oxide + H2O + Ferricytochrome c <=> Nitrite + Ferrocytochrome c + H+ (R00783, EC 1.7.2.1). Catalysed by nitrite reductase (NO-forming): nirK (RG1141_CH34420). Alternatively: Nitric oxide + H2O + Oxidized azurin <=> Nitrite + Reduced azurin + H+ (R00785, EC 1.7.2.1). Catalysed by nitrite reductase (NO-forming): nirK.
(3) Nitric oxide => Nitrous oxide. 2 Nitric oxide + 2 Ferrocytochrome c + 2 H+ <=> Nitrous oxide + 2 Ferricytochrome c + H2O (R00294, EC 1.7.2.5). Catalysed by nitric oxide reductase subunit C: norC (RG1141_CH34810); nitric oxide reductase subunit B: norB (RG1141_CH34820).
(4) Nitrous oxide => Nitrogen. Reaction R02804. No gene is listed for this step.

## Further reactions
* Nitrogen => Ammonia. 16 ATP + Nitrogen + 8 Reduced ferredoxin + 8 H+ + 16 H2O <=> 16 Orthophosphate + 16 ADP + 8 Oxidized ferredoxin + 2 Ammonia + Hydrogen (R05185, EC 1.18.6.1). Catalysed by nitrogenase molybdenum-iron protein alpha chain: nifD (RG1141_PB00680); nitrogenase iron protein NifH: nifH (RG1141_PB00670); nitrogenase molybdenum-iron protein beta chain: nifK (RG1141_PB00690).

## Modules complete in this genome
* Assimilatory nitrate reduction, nitrate => ammonia (M00531)
* Nitrogen fixation, nitrogen => ammonia (M00175)
